HS (PaulineGHG/aucomana): 2-oxoglutarate decarboxylation to succinyl-CoA
Organism: an organism or community that the file does not name
3 reactions and 4 genes.

- 2-oxoglutarate + a [2-oxoglutarate dehydrogenase E2 protein] N6-lipoyl-L-lysine + H+ → a [2-oxoglutarate dehydrogenase E2 protein] N6-S-succinyldihydrolipoyl-L-lysine + CO2 in the cytosol. dihydrolipoyllysine-residue succinyltransferase, E2 component of oxoglutarate dehydrogenase, encoded by (EcHS_A0120) or (EcHS_A0773) or (EcHS_A0774).
- CoA + a [2-oxoglutarate dehydrogenase E2 protein] N6-S-succinyldihydrolipoyl-L-lysine → succinyl-CoA + a [2-oxoglutarate dehydrogenase E2 protein] N6-dihydrolipoyl-L-lysine in the cytosol. dihydrolipoyllysine-residue succinyltransferase, E2 component of oxoglutarate dehydrogenase (succinyl-transferring) complex, encoded by (EcHS_A0773) or (EcHS_A0774) or (EcHS_A0120).
- a [2-oxoglutarate dehydrogenase E2 protein] N6-dihydrolipoyl-L-lysine + NAD+ → a [2-oxoglutarate dehydrogenase E2 protein] N6-lipoyl-L-lysine + NADH + H+ in the cytosol. transcriptional regulator, GntR family, encoded by (EcHS_A0773) or (EcHS_A0120) or (EcHS_A0774) or (EcHS_A0117).